Organism: Homo sapiens
Category: Metabolic

## Summary
A triglyceride (TG, triacylglycerol, TAG, or triacylglyceride) is an ester derived from glycerol and three fatty acids. Triglycerides are the main constituents of body fat in humans and other animals, as well as vegetable fat. They are also present in the blood to enable the bidirectional transference of adipose fat and blood glucose from the liver, and are a major component of human skin oils. (Wikipedia) De novo biosynthesis of triglycerides is also known as the phosphatidic acid pathway, and it is mainly associated with the liver and adipose tissue. All membrane-localized enzymes are coloured dark green in the image. First, dihydroxyacetone phosphate (or glycerone phosphate) from glycolysis is used by the cytosolic enzyme glycerol-3-phosphate dehydrogenase [NAD(+)] to synthesize sn-glycerol 3-phosphate. Second, the mitochondrial outer membrane enzyme glycerol-3-phosphate acyltransferase esterifies an acyl-group to the sn-1 position of sn-glycerol 3-phosphate to form 1-acyl-sn-glycerol 3-phosphate (lysophosphatidic acid or LPA). The next three steps are localized to the endoplasmic reticulum membrane. The enzyme 1-acyl-sn-glycerol-3-phosphate acyltransferase converts LPA into phosphatidic acid (1,2-diacyl-sn-glycerol 3-phosphate) by esterifying an acyl-group to the sn-2 position of the glycerol backbone. Next, magnesium-dependent phosphatidate phosphatase catalyzes the conversion of phosphatidic acid into diacylglycerol. Last, the enzyme diacylglycerol O-acyltransferase synthesizes triacylglycerol from diacylglycerol and a fatty acyl-CoA.

## Steps
1. NADH + Dihydroxyacetone phosphate + Hydrogen Ion => NAD + Glycerol 3-phosphate; catalyst: Glycerol-3-phosphate dehydrogenase [NAD(+)], cytoplasmic (GPD1)
2. Isodocosanoyl-CoA + Glycerol 3-phosphate => Coenzyme A + LPA(i-22:0/0:0); catalyst: Glycerol-3-phosphate acyltransferase 1, mitochondrial (GPAM)
3. LPA(i-22:0/0:0) + Isododecanoyl-CoA => Coenzyme A + PA(i-22:0/i-12:0); catalyst: 1-acyl-sn-glycerol-3-phosphate acyltransferase alpha (AGPAT1)
4. Water + PA(i-22:0/i-12:0) => DG(i-22:0/i-12:0/0:0) + Phosphate; catalyst: Phosphatidate phosphatase LPIN1 (LPIN1)
5. DG(i-22:0/i-12:0/0:0) + Pentadecanoyl-CoA => Coenzyme A + TG(i-22:0/i-12:0/15:0); catalyst: Diacylglycerol O-acyltransferase 1 (DGAT1)

## Linked pathways
Glycolysis via Dihydroxyacetone phosphate

## Proteins
Glycerol-3-phosphate acyltransferase 1, mitochondrial (GPAM, Q9HCL2); Glycerol-3-phosphate dehydrogenase [NAD(+)], cytoplasmic (GPD1, P21695); 1-acyl-sn-glycerol-3-phosphate acyltransferase alpha (AGPAT1, Q99943); Diacylglycerol O-acyltransferase 1 (DGAT1, O75907); Phosphatidate phosphatase LPIN1 (LPIN1, Q14693)

## Metabolites
Coenzyme A; DG(i-22:0/i-12:0/0:0); Dihydroxyacetone phosphate; Glycerol 3-phosphate; Hydrogen Ion; Isodocosanoyl-CoA; Isododecanoyl-CoA; LPA(i-22:0/0:0); NAD; NADH; PA(i-22:0/i-12:0); Pentadecanoyl-CoA; Phosphate; TG(i-22:0/i-12:0/15:0); Water

## References
PMID 18238778, PMID 21873652, PMID 16214399, PMID 8944226, PMID 24549054, PMID 7772607, PMID 14702039, PMID 17974005

Pathway: De Novo Triacylglycerol Biosynthesis TG(i-22:0/i-12:0/15:0) (SMP0042105, PW043009)